# Pantothenate and CoA biosynthesis - Streptomyces sp. YIM 121038
KEGG pathway styi00770
Organism: Streptomyces sp. YIM 121038 (Prokaryotes > Bacteria > Actinomycetota > Streptomyces)
Projected from a reference pathway through KEGG orthologs, so not all of it need apply to this organism.
Class: Metabolism > Metabolism of cofactors and vitamins

## Pantothenate biosynthesis, valine/L-aspartate => pantothenate (module M00119, complete in this genome)
(1) L-Valine <=> 3-Methyl-2-oxobutanoic acid. L-Valine + 2-Oxoglutarate <=> 3-Methyl-2-oxobutanoic acid + L-Glutamate (R01214, EC 2.6.1.42). Catalysed by branched-chain amino acid aminotransferase: dat1 (C9F11_08065), ilvE1 (C9F11_28680), ilvE2 (C9F11_33955).
(2) 3-Methyl-2-oxobutanoic acid => 2-Dehydropantoate. 5,10-Methylenetetrahydrofolate + 3-Methyl-2-oxobutanoic acid + H2O <=> Tetrahydrofolate + 2-Dehydropantoate (R01226, EC 2.1.2.11). Catalysed by 3-methyl-2-oxobutanoate hydroxymethyltransferase: panB (C9F11_12630).
(3) 2-Dehydropantoate <=> (R)-Pantoate. (R)-Pantoate + NADP+ <=> 2-Dehydropantoate + NADPH + H+ (R02472, EC 1.1.1.169). Catalysed by 2-dehydropantoate 2-reductase: panE (C9F11_01100).
(4) New starting compound: L-Aspartate => beta-Alanine. L-Aspartate <=> beta-Alanine + CO2 (R00489, EC 4.1.1.11). Catalysed by aspartate 1-decarboxylase: panD1 (C9F11_01200), panD2 (C9F11_01880), panD3 (C9F11_34270); tyrosine decarboxylase / aspartate 1-decarboxylase: ddc3 (C9F11_36165).
(5) (R)-Pantoate + beta-Alanine => Pantothenate. ATP + (R)-Pantoate + beta-Alanine <=> AMP + Diphosphate + Pantothenate (R02473, EC 6.3.2.1). Catalysed by pantoate--beta-alanine ligase: panC (C9F11_23345).

## Coenzyme A biosynthesis, pantothenate => CoA (module M00120, complete in this genome)
(1) Pantothenate => D-4'-Phosphopantothenate. ATP + Pantothenate <=> ADP + D-4'-Phosphopantothenate (R03018, EC 2.7.1.33). Catalysed by type I pantothenate kinase: coaA (C9F11_24815); type III pantothenate kinase: coaX (C9F11_23360).
(2) D-4'-Phosphopantothenate => (R)-4'-Phosphopantothenoyl-L-cysteine. CTP + D-4'-Phosphopantothenate + L-Cysteine <=> CMP + Diphosphate + (R)-4'-Phosphopantothenoyl-L-cysteine (R04231, EC 6.3.2.5). Catalysed by phosphopantothenoylcysteine decarboxylase / phosphopantothenate---cysteine ligase: coaBC (C9F11_07730).
(3) (R)-4'-Phosphopantothenoyl-L-cysteine => Pantetheine 4'-phosphate. (R)-4'-Phosphopantothenoyl-L-cysteine <=> Pantetheine 4'-phosphate + CO2 (R03269, EC 4.1.1.36). Catalysed by phosphopantothenoylcysteine decarboxylase / phosphopantothenate---cysteine ligase: coaBC.
(4) Pantetheine 4'-phosphate <=> Dephospho-CoA. ATP + Pantetheine 4'-phosphate <=> Diphosphate + Dephospho-CoA (R03035, EC 2.7.7.3). Catalysed by pantetheine-phosphate adenylyltransferase: coaD (C9F11_28970).
(5) Dephospho-CoA => CoA. ATP + Dephospho-CoA <=> ADP + CoA (R00130, EC 2.7.1.24). Catalysed by dephospho-CoA kinase: coaE (C9F11_11190).

## Further reactions
* 3-Aminopropanal => beta-Alanine. 3-Aminopropanal + NAD+ + H2O <=> beta-Alanine + NADH + H+ (R00904, EC 1.2.1.3). Catalysed by aldehyde dehydrogenase (NAD+): ald1 (C9F11_01205), C9F11_09190, geoB1 (C9F11_13055), yfmT (C9F11_23155), aldA (C9F11_25725), geoB2 (C9F11_36270), alkH (C9F11_38760), ald4 (C9F11_45780).
* CoA + Apo-[acyl-carrier protein] => Acyl-carrier protein + Adenosine 3',5'-bisphosphate. CoA + Apo-[acyl-carrier protein] <=> Adenosine 3',5'-bisphosphate + Acyl-carrier protein (R01625, EC 2.7.8.7). Catalysed by holo-[acyl-carrier protein] synthase: C9F11_01230, C9F11_01265, acpS (C9F11_24820); enterobactin synthetase component D / holo-[acyl-carrier protein] synthase: npt1 (C9F11_06675).
* Acyl-carrier protein => Pantetheine 4'-phosphate + Apo-[acyl-carrier protein]. Acyl-carrier protein + H2O <=> Pantetheine 4'-phosphate + Apo-[acyl-carrier protein] (R01623, EC 3.1.4.14). Catalysed by [acyl-carrier-protein] phosphodiesterase: C9F11_32815.
* Pyruvate => (S)-2-Acetolactate. (S)-2-Acetolactate + CO2 <=> 2 Pyruvate (R00226, EC 2.2.1.6). Catalysed by acetolactate synthase I/II/III large subunit: ilvX1 (C9F11_09040), ilvB1 (C9F11_15345), ilvB2 (C9F11_28575), ilvX2 (C9F11_41725); acetolactate synthase I/III small subunit: ilvH (C9F11_28580).
* (S)-2-Acetolactate => (R)-2,3-Dihydroxy-3-methylbutanoate. (R)-2,3-Dihydroxy-3-methylbutanoate + NADP+ <=> (S)-2-Acetolactate + NADPH + H+ (R04439, EC 1.1.1.86). Catalysed by ketol-acid reductoisomerase: ilvC (C9F11_28585).
* (R)-2,3-Dihydroxy-3-methylbutanoate => 3-Methyl-2-oxobutanoic acid. (R)-2,3-Dihydroxy-3-methylbutanoate <=> 3-Methyl-2-oxobutanoic acid + H2O (R04441, EC 4.2.1.9). Catalysed by dihydroxy-acid dehydratase: ilvD (C9F11_23510).
* 5,6-Dihydrouracil => 3-Ureidopropionate. 5,6-Dihydrouracil + H2O <=> 3-Ureidopropionate (R02269, EC 3.5.2.2). Catalysed by dihydropyrimidinase: C9F11_32035.
* 3-Ureidopropionate => beta-Alanine. 3-Ureidopropionate + H2O <=> beta-Alanine + CO2 + Ammonia (R00905, EC 3.5.1.6). Catalysed by beta-ureidopropionase: C9F11_32025, ramA3 (C9F11_36155); beta-ureidopropionase / N-carbamoyl-L-amino-acid hydrolase: amaB (C9F11_17005).
* Pantetheine => Pantetheine 4'-phosphate. ATP + Pantetheine <=> ADP + Pantetheine 4'-phosphate (R02971, EC 2.7.1.33). Catalysed by type I pantothenate kinase: coaA; type III pantothenate kinase: coaX.
* N-((R)-Pantothenoyl)-L-cysteine => (R)-4'-Phosphopantothenoyl-L-cysteine. ATP + N-((R)-Pantothenoyl)-L-cysteine <=> ADP + (R)-4'-Phosphopantothenoyl-L-cysteine (R04391, EC 2.7.1.33). Catalysed by type I pantothenate kinase: coaA; type III pantothenate kinase: coaX.

## Modules complete in this genome
* Valine/isoleucine biosynthesis, pyruvate => valine / 2-oxobutanoate => isoleucine (M00019)
* Pantothenate biosynthesis, valine/L-aspartate => pantothenate (M00119)
* Coenzyme A biosynthesis, pantothenate => CoA (M00120)
